Path2Models BMID000000140499: Tyrosine metabolism (part 1 of 30)
Organism: Bacillus cereus (strain AH820)
31 reactions and 5732 genes.
The model assigns no subsystems; reactions are grouped by the KEGG pathway of their KEGG reaction, so a group may be only a fragment of its pathway. Arrows are two-way because the pipeline did not curate directions.

1. Succinate-semialdehyde:NADP+ oxidoreductase, EC 1.2.1.16, 1.2.1.79
   2 H(+) + succinate(2-) + NADPH <=> 4-oxobutanoate + H2O + NADP(+)  (intracellular)
   Genes: BCAH820_0359 or MetaCyc_GHSL_369_MONOMER
   KEGG R00714

2. Succinate-semialdehyde:NAD+ oxidoreductase, EC 1.2.1.16, 1.2.1.24
   2 H(+) + NADH(2-) + succinate(2-) <=> 4-oxobutanoate + H2O + NAD(+)  (intracellular)
   Genes: BCAH820_0359
   KEGG R00713

3. 3,4-dihydroxyphenylethyleneglycol:NAD+ oxidoreductase, EC 1.1.1.1
   3,4-dihydroxyphenylethyleneglycol + NAD(+) <=> H(+) + NADH(2-) + 3,4-dihydroxymandelaldehyde  (intracellular)
   Genes: BCAH820_2293 or BCAH820_2606 or BCAH820_3133 or BCAH820_3522 or BCAH820_4451 or BCAH820_B0169 or MetaCyc_GHSL_4465_MONOMER or MetaCyc_GHSL_2263_MONOMER or MetaCyc_GHSL_2306_MONOMER
   KEGG R04880

4. 4-[(1R)-2-Amino-1-hydroxyethyl]-1,2-benzenediol:oxygen oxidoreductase(deaminating)(flavin-containing), EC 1.4.3.4
   H(+) + H2O + dioxygen + noradrenaline <=> H(+) + NH4(+) + 3,4-dihydroxymandelaldehyde + hydrogen peroxide  (intracellular)
   Genes: BCAH820_1960 or BCAH820_2053 or MetaCyc_GHSL_1974_MONOMER or MetaCyc_GHSL_2066_MONOMER
   KEGG R02532

5. 4-[(1R)-1-Hydroxy-2-(methylamino)ethyl]-1,2-benzenediol:oxygen oxidoreductase(deaminating)(flavin-containing), EC 1.4.3.4
   H2O + R-adrenaline + dioxygen <=> 3,4-dihydroxymandelaldehyde + hydrogen peroxide + methylammonium  (intracellular)
   Genes: BCAH820_1960 or BCAH820_2053 or MetaCyc_GHSL_1974_MONOMER or MetaCyc_GHSL_2066_MONOMER
   KEGG R02919

6. 3,4-Dihydroxymandelaldehyde:NAD+ oxidoreductase, EC 1.2.1.3, 1.2.1.5
   H(+) + H(+) + NADH(2-) + 3,4-dihydroxymandelate <=> 3,4-dihydroxymandelaldehyde + H2O + NAD(+)  (intracellular)
   Genes: MetaCyc_GHSL_1385_MONOMER or MetaCyc_GHSL_1385_MONOMER_100 or MetaCyc_GHSL_1385_MONOMER_101 or MetaCyc_GHSL_1385_MONOMER_102 or MetaCyc_GHSL_1385_MONOMER_103 or MetaCyc_GHSL_1385_MONOMER_104 or MetaCyc_GHSL_1385_MONOMER_105 or MetaCyc_GHSL_1385_MONOMER_106 or MetaCyc_GHSL_1385_MONOMER_107 or MetaCyc_GHSL_1385_MONOMER_108 or MetaCyc_GHSL_1385_MONOMER_109 or MetaCyc_GHSL_1385_MONOMER_110 or MetaCyc_GHSL_1385_MONOMER_111 or MetaCyc_GHSL_1385_MONOMER_112 or MetaCyc_GHSL_1385_MONOMER_113 or MetaCyc_GHSL_1385_MONOMER_114 or MetaCyc_GHSL_1385_MONOMER_115 or MetaCyc_GHSL_1385_MONOMER_116 or MetaCyc_GHSL_1385_MONOMER_117 or MetaCyc_GHSL_1385_MONOMER_118 or MetaCyc_GHSL_1385_MONOMER_119 or MetaCyc_GHSL_1385_MONOMER_120 or MetaCyc_GHSL_1385_MONOMER_121 or MetaCyc_GHSL_1385_MONOMER_122 or MetaCyc_GHSL_1385_MONOMER_123 or MetaCyc_GHSL_1385_MONOMER_124 or MetaCyc_GHSL_1385_MONOMER_125 or MetaCyc_GHSL_1385_MONOMER_126 or MetaCyc_GHSL_1385_MONOMER_127 or MetaCyc_GHSL_1385_MONOMER_128 or MetaCyc_GHSL_1385_MONOMER_129 or MetaCyc_GHSL_1385_MONOMER_130 or MetaCyc_GHSL_1385_MONOMER_131 or MetaCyc_GHSL_1385_MONOMER_132 or MetaCyc_GHSL_1385_MONOMER_133 or MetaCyc_GHSL_1385_MONOMER_134 or MetaCyc_GHSL_1385_MONOMER_135 or MetaCyc_GHSL_1385_MONOMER_136 or MetaCyc_GHSL_1385_MONOMER_137 or MetaCyc_GHSL_1385_MONOMER_138 or MetaCyc_GHSL_1385_MONOMER_139 or MetaCyc_GHSL_1385_MONOMER_140 or MetaCyc_GHSL_1385_MONOMER_141 or MetaCyc_GHSL_1385_MONOMER_142 or MetaCyc_GHSL_1385_MONOMER_143 or MetaCyc_GHSL_1385_MONOMER_144 or MetaCyc_GHSL_1385_MONOMER_145 or MetaCyc_GHSL_1385_MONOMER_146 or MetaCyc_GHSL_1385_MONOMER_147 or MetaCyc_GHSL_1385_MONOMER_148 or MetaCyc_GHSL_1385_MONOMER_149 or MetaCyc_GHSL_1385_MONOMER_150 or MetaCyc_GHSL_1385_MONOMER_151 or MetaCyc_GHSL_1385_MONOMER_152 or MetaCyc_GHSL_1385_MONOMER_153 or MetaCyc_GHSL_1385_MONOMER_154 or MetaCyc_GHSL_1385_MONOMER_155 or MetaCyc_GHSL_1385_MONOMER_156 or MetaCyc_GHSL_1385_MONOMER_157 or MetaCyc_GHSL_1385_MONOMER_158 or MetaCyc_GHSL_1385_MONOMER_159 or MetaCyc_GHSL_1385_MONOMER_160 or MetaCyc_GHSL_1385_MONOMER_161 or MetaCyc_GHSL_1385_MONOMER_162 or MetaCyc_GHSL_1385_MONOMER_163 or MetaCyc_GHSL_1385_MONOMER_164 or MetaCyc_GHSL_1385_MONOMER_165 or MetaCyc_GHSL_1385_MONOMER_166 or MetaCyc_GHSL_1385_MONOMER_167 or MetaCyc_GHSL_1385_MONOMER_168 or MetaCyc_GHSL_1385_MONOMER_169 or MetaCyc_GHSL_1385_MONOMER_170 or MetaCyc_GHSL_1385_MONOMER_171 or MetaCyc_GHSL_1385_MONOMER_172 or MetaCyc_GHSL_1385_MONOMER_173 or MetaCyc_GHSL_1385_MONOMER_174 or MetaCyc_GHSL_1385_MONOMER_175 or MetaCyc_GHSL_1385_MONOMER_176 or MetaCyc_GHSL_1385_MONOMER_177 or MetaCyc_GHSL_1385_MONOMER_178 or MetaCyc_GHSL_1385_MONOMER_179 or MetaCyc_GHSL_1385_MONOMER_180 or MetaCyc_GHSL_1385_MONOMER_181 or MetaCyc_GHSL_1385_MONOMER_182 or MetaCyc_GHSL_1385_MONOMER_183 or MetaCyc_GHSL_1385_MONOMER_184 or MetaCyc_GHSL_1385_MONOMER_185 or MetaCyc_GHSL_1385_MONOMER_186 or MetaCyc_GHSL_1385_MONOMER_187 or MetaCyc_GHSL_1385_MONOMER_188 or MetaCyc_GHSL_1385_MONOMER_189 or MetaCyc_GHSL_1385_MONOMER_190 or MetaCyc_GHSL_1385_MONOMER_191 or MetaCyc_GHSL_1385_MONOMER_192 or MetaCyc_GHSL_1385_MONOMER_193 or MetaCyc_GHSL_1385_MONOMER_194 or MetaCyc_GHSL_1385_MONOMER_195 or MetaCyc_GHSL_1385_MONOMER_196 or MetaCyc_GHSL_1385_MONOMER_197 or MetaCyc_GHSL_1385_MONOMER_198 or MetaCyc_GHSL_1385_MONOMER_199 or MetaCyc_GHSL_1385_MONOMER_200 or MetaCyc_GHSL_1385_MONOMER_201 or MetaCyc_GHSL_1385_MONOMER_202 or MetaCyc_GHSL_1385_MONOMER_203 or MetaCyc_GHSL_1385_MONOMER_204 or MetaCyc_GHSL_1385_MONOMER_205 or MetaCyc_GHSL_1385_MONOMER_206 or MetaCyc_GHSL_1385_MONOMER_207 or MetaCyc_GHSL_1385_MONOMER_208 or MetaCyc_GHSL_1385_MONOMER_209 or MetaCyc_GHSL_1385_MONOMER_210 or MetaCyc_GHSL_1385_MONOMER_211 or MetaCyc_GHSL_1385_MONOMER_212 or MetaCyc_GHSL_1385_MONOMER_213 or MetaCyc_GHSL_1385_MONOMER_214 or MetaCyc_GHSL_1385_MONOMER_215 or MetaCyc_GHSL_1385_MONOMER_216 or MetaCyc_GHSL_1385_MONOMER_217 or MetaCyc_GHSL_1385_MONOMER_218 or MetaCyc_GHSL_1385_MONOMER_219 or MetaCyc_GHSL_1385_MONOMER_220 or MetaCyc_GHSL_1385_MONOMER_221 or MetaCyc_GHSL_1385_MONOMER_222 or MetaCyc_GHSL_1385_MONOMER_223 or MetaCyc_GHSL_1385_MONOMER_224 or MetaCyc_GHSL_1385_MONOMER_225 or MetaCyc_GHSL_1385_MONOMER_226 or MetaCyc_GHSL_1385_MONOMER_227 or MetaCyc_GHSL_1385_MONOMER_228 or MetaCyc_GHSL_1385_MONOMER_229 or MetaCyc_GHSL_1385_MONOMER_230 or MetaCyc_GHSL_1385_MONOMER_231 or MetaCyc_GHSL_1385_MONOMER_232 or MetaCyc_GHSL_1385_MONOMER_233 or MetaCyc_GHSL_1385_MONOMER_234 or MetaCyc_GHSL_1385_MONOMER_235 or MetaCyc_GHSL_1385_MONOMER_236 or MetaCyc_GHSL_1385_MONOMER_237 or MetaCyc_GHSL_1385_MONOMER_238 or MetaCyc_GHSL_1385_MONOMER_239 or MetaCyc_GHSL_1385_MONOMER_240 or MetaCyc_GHSL_1385_MONOMER_241 or MetaCyc_GHSL_1385_MONOMER_242 or MetaCyc_GHSL_1385_MONOMER_243 or MetaCyc_GHSL_1385_MONOMER_244 or MetaCyc_GHSL_1385_MONOMER_245 or MetaCyc_GHSL_1385_MONOMER_246 or MetaCyc_GHSL_1385_MONOMER_247 or MetaCyc_GHSL_1385_MONOMER_248 or MetaCyc_GHSL_1385_MONOMER_249 or MetaCyc_GHSL_1385_MONOMER_250 or MetaCyc_GHSL_1385_MONOMER_251 or MetaCyc_GHSL_1385_MONOMER_252 or MetaCyc_GHSL_1385_MONOMER_253 or MetaCyc_GHSL_1385_MONOMER_254 or MetaCyc_GHSL_1385_MONOMER_255 or MetaCyc_GHSL_1385_MONOMER_256 or MetaCyc_GHSL_1385_MONOMER_257 or MetaCyc_GHSL_1385_MONOMER_258 or MetaCyc_GHSL_1385_MONOMER_259 or MetaCyc_GHSL_1385_MONOMER_260 or MetaCyc_GHSL_1385_MONOMER_261 or MetaCyc_GHSL_1385_MONOMER_262 or MetaCyc_GHSL_1385_MONOMER_263 or MetaCyc_GHSL_1385_MONOMER_264 or MetaCyc_GHSL_1385_MONOMER_265 or MetaCyc_GHSL_1385_MONOMER_266 or MetaCyc_GHSL_1385_MONOMER_267 or MetaCyc_GHSL_1385_MONOMER_268 or MetaCyc_GHSL_1385_MONOMER_269 or MetaCyc_GHSL_1385_MONOMER_270 or MetaCyc_GHSL_1385_MONOMER_271 or MetaCyc_GHSL_1385_MONOMER_272 or MetaCyc_GHSL_1385_MONOMER_273 or MetaCyc_GHSL_1385_MONOMER_274 or MetaCyc_GHSL_1385_MONOMER_275 or MetaCyc_GHSL_1385_MONOMER_276 or MetaCyc_GHSL_1385_MONOMER_277 or MetaCyc_GHSL_1385_MONOMER_278 or MetaCyc_GHSL_1385_MONOMER_279 or MetaCyc_GHSL_1385_MONOMER_280 or MetaCyc_GHSL_1385_MONOMER_281 or MetaCyc_GHSL_1385_MONOMER_282 or MetaCyc_GHSL_1385_MONOMER_283 or MetaCyc_GHSL_1385_MONOMER_284 or MetaCyc_GHSL_1385_MONOMER_285 or MetaCyc_GHSL_1385_MONOMER_286 or MetaCyc_GHSL_1385_MONOMER_287 or MetaCyc_GHSL_1385_MONOMER_288 or MetaCyc_GHSL_1385_MONOMER_289 or MetaCyc_GHSL_1385_MONOMER_290 or MetaCyc_GHSL_1385_MONOMER_291 or MetaCyc_GHSL_1385_MONOMER_292 or MetaCyc_GHSL_1385_MONOMER_293 or MetaCyc_GHSL_1385_MONOMER_294 or MetaCyc_GHSL_1385_MONOMER_295 or MetaCyc_GHSL_1385_MONOMER_296 or MetaCyc_GHSL_1385_MONOMER_297 or MetaCyc_GHSL_1385_MONOMER_298 or MetaCyc_GHSL_1385_MONOMER_299 or MetaCyc_GHSL_1385_MONOMER_300 or MetaCyc_GHSL_1385_MONOMER_301 or MetaCyc_GHSL_1385_MONOMER_302 or MetaCyc_GHSL_1385_MONOMER_303 or MetaCyc_GHSL_1385_MONOMER_304 or MetaCyc_GHSL_1385_MONOMER_305 or MetaCyc_GHSL_1385_MONOMER_306 or MetaCyc_GHSL_1385_MONOMER_307 or MetaCyc_GHSL_1385_MONOMER_308 or MetaCyc_GHSL_1385_MONOMER_309 or MetaCyc_GHSL_1385_MONOMER_310 or MetaCyc_GHSL_1385_MONOMER_311 or MetaCyc_GHSL_1385_MONOMER_312 or MetaCyc_GHSL_1385_MONOMER_313 or MetaCyc_GHSL_1385_MONOMER_314 or MetaCyc_GHSL_1385_MONOMER_315 or MetaCyc_GHSL_1385_MONOMER_316 or MetaCyc_GHSL_1385_MONOMER_317 or MetaCyc_GHSL_1385_MONOMER_318 or MetaCyc_GHSL_1385_MONOMER_319 or MetaCyc_GHSL_1385_MONOMER_320 or MetaCyc_GHSL_1385_MONOMER_321 or MetaCyc_GHSL_1385_MONOMER_322 or MetaCyc_GHSL_1385_MONOMER_323 or MetaCyc_GHSL_1385_MONOMER_324 or MetaCyc_GHSL_1385_MONOMER_325 or MetaCyc_GHSL_1385_MONOMER_326 or MetaCyc_GHSL_1385_MONOMER_327 or MetaCyc_GHSL_1385_MONOMER_328 or MetaCyc_GHSL_1385_MONOMER_329 or MetaCyc_GHSL_1385_MONOMER_330 or MetaCyc_GHSL_1385_MONOMER_331 or MetaCyc_GHSL_1385_MONOMER_332 or MetaCyc_GHSL_1385_MONOMER_333 or MetaCyc_GHSL_1385_MONOMER_334 or MetaCyc_GHSL_1385_MONOMER_335 or MetaCyc_GHSL_1385_MONOMER_336 or MetaCyc_GHSL_1385_MONOMER_337 or MetaCyc_GHSL_1385_MONOMER_338 or MetaCyc_GHSL_1385_MONOMER_339 or MetaCyc_GHSL_1385_MONOMER_340 or MetaCyc_GHSL_1385_MONOMER_341 or MetaCyc_GHSL_1385_MONOMER_342 or MetaCyc_GHSL_1385_MONOMER_343 or MetaCyc_GHSL_1385_MONOMER_344 or MetaCyc_GHSL_1385_MONOMER_345 or MetaCyc_GHSL_1385_MONOMER_346 or MetaCyc_GHSL_1385_MONOMER_347 or MetaCyc_GHSL_1385_MONOMER_348 or MetaCyc_GHSL_1385_MONOMER_349 or MetaCyc_GHSL_1385_MONOMER_350 or MetaCyc_GHSL_1385_MONOMER_351 or MetaCyc_GHSL_1385_MONOMER_352 or MetaCyc_GHSL_1385_MONOMER_353 or MetaCyc_GHSL_1385_MONOMER_354 or MetaCyc_GHSL_1385_MONOMER_355 or MetaCyc_GHSL_1385_MONOMER_356 or MetaCyc_GHSL_1385_MONOMER_357 or MetaCyc_GHSL_1385_MONOMER_358 or MetaCyc_GHSL_1385_MONOMER_359 or MetaCyc_GHSL_1385_MONOMER_360 or MetaCyc_GHSL_1385_MONOMER_361 or MetaCyc_GHSL_1385_MONOMER_362 or MetaCyc_GHSL_1385_MONOMER_363 or MetaCyc_GHSL_1385_MONOMER_364 or MetaCyc_GHSL_1385_MONOMER_365 or MetaCyc_GHSL_1385_MONOMER_366 or MetaCyc_GHSL_1385_MONOMER_367 or MetaCyc_GHSL_1385_MONOMER_368 or MetaCyc_GHSL_1385_MONOMER_369 or MetaCyc_GHSL_1385_MONOMER_370 or MetaCyc_GHSL_1385_MONOMER_371 or MetaCyc_GHSL_1385_MONOMER_372 or MetaCyc_GHSL_1385_MONOMER_373 or MetaCyc_GHSL_1385_MONOMER_374 or MetaCyc_GHSL_1385_MONOMER_375 or MetaCyc_GHSL_1385_MONOMER_376 or MetaCyc_GHSL_1385_MONOMER_377 or MetaCyc_GHSL_1385_MONOMER_378 or MetaCyc_GHSL_1385_MONOMER_379 or MetaCyc_GHSL_1385_MONOMER_380 or MetaCyc_GHSL_1385_MONOMER_381 or MetaCyc_GHSL_1385_MONOMER_382 or MetaCyc_GHSL_1385_MONOMER_383 or MetaCyc_GHSL_1385_MONOMER_384 or MetaCyc_GHSL_1385_MONOMER_385 or MetaCyc_GHSL_1385_MONOMER_386 or MetaCyc_GHSL_1385_MONOMER_387 or MetaCyc_GHSL_1385_MONOMER_388 or MetaCyc_GHSL_1385_MONOMER_389 or MetaCyc_GHSL_1385_MONOMER_390 or MetaCyc_GHSL_1385_MONOMER_391 or MetaCyc_GHSL_1385_MONOMER_392 or MetaCyc_GHSL_1385_MONOMER_393 or MetaCyc_GHSL_1385_MONOMER_394 or MetaCyc_GHSL_1385_MONOMER_395 or MetaCyc_GHSL_1385_MONOMER_396 or MetaCyc_GHSL_1385_MONOMER_397 or MetaCyc_GHSL_1385_MONOMER_398 or MetaCyc_GHSL_1385_MONOMER_399 or MetaCyc_GHSL_1385_MONOMER_400 or MetaCyc_GHSL_1385_MONOMER_401 or MetaCyc_GHSL_1385_MONOMER_402 or MetaCyc_GHSL_1385_MONOMER_403 or MetaCyc_GHSL_1385_MONOMER_404 or MetaCyc_GHSL_1385_MONOMER_405 or MetaCyc_GHSL_1385_MONOMER_406 or MetaCyc_GHSL_1385_MONOMER_407 or MetaCyc_GHSL_1385_MONOMER_408 or MetaCyc_GHSL_1385_MONOMER_409 or MetaCyc_GHSL_1385_MONOMER_410 or MetaCyc_GHSL_1385_MONOMER_411 or MetaCyc_GHSL_1385_MONOMER_412 or MetaCyc_GHSL_1385_MONOMER_413 or MetaCyc_GHSL_1385_MONOMER_414 or MetaCyc_GHSL_1385_MONOMER_415 or MetaCyc_GHSL_1385_MONOMER_416 or MetaCyc_GHSL_1385_MONOMER_417 or MetaCyc_GHSL_1385_MONOMER_418 or MetaCyc_GHSL_1385_MONOMER_419 or MetaCyc_GHSL_1385_MONOMER_420 or MetaCyc_GHSL_1385_MONOMER_421 or MetaCyc_GHSL_1385_MONOMER_422 or MetaCyc_GHSL_1385_MONOMER_423 or MetaCyc_GHSL_1385_MONOMER_424 or MetaCyc_GHSL_1385_MONOMER_425 or MetaCyc_GHSL_1385_MONOMER_426 or MetaCyc_GHSL_1385_MONOMER_427 or MetaCyc_GHSL_1385_MONOMER_428 or MetaCyc_GHSL_1385_MONOMER_429 or MetaCyc_GHSL_1385_MONOMER_430 or MetaCyc_GHSL_1385_MONOMER_431 or MetaCyc_GHSL_1385_MONOMER_432 or MetaCyc_GHSL_1385_MONOMER_433 or MetaCyc_GHSL_1385_MONOMER_434 or MetaCyc_GHSL_1385_MONOMER_435 or MetaCyc_GHSL_1385_MONOMER_436 or MetaCyc_GHSL_1385_MONOMER_437 or MetaCyc_GHSL_1385_MONOMER_438 or MetaCyc_GHSL_1385_MONOMER_439 or MetaCyc_GHSL_1385_MONOMER_440 or MetaCyc_GHSL_1385_MONOMER_441 or MetaCyc_GHSL_1385_MONOMER_442 or MetaCyc_GHSL_1385_MONOMER_443 or MetaCyc_GHSL_1385_MONOMER_444 or MetaCyc_GHSL_1385_MONOMER_445 or MetaCyc_GHSL_1385_MONOMER_446 or MetaCyc_GHSL_1385_MONOMER_447 or MetaCyc_GHSL_1385_MONOMER_448 or MetaCyc_GHSL_1385_MONOMER_449 or MetaCyc_GHSL_1385_MONOMER_450 or MetaCyc_GHSL_1385_MONOMER_451 or MetaCyc_GHSL_1385_MONOMER_452 or MetaCyc_GHSL_1385_MONOMER_453 or MetaCyc_GHSL_1385_MONOMER_454 or MetaCyc_GHSL_1385_MONOMER_455 or MetaCyc_GHSL_1385_MONOMER_456 or MetaCyc_GHSL_1385_MONOMER_457 or MetaCyc_GHSL_1385_MONOMER_458 or MetaCyc_GHSL_1385_MONOMER_459 or MetaCyc_GHSL_1385_MONOMER_460 or MetaCyc_GHSL_1385_MONOMER_461 or MetaCyc_GHSL_1385_MONOMER_462 or MetaCyc_GHSL_1385_MONOMER_463 or MetaCyc_GHSL_1385_MONOMER_464 or MetaCyc_GHSL_1385_MONOMER_465 or MetaCyc_GHSL_1385_MONOMER_466 or MetaCyc_GHSL_1385_MONOMER_467 or MetaCyc_GHSL_1385_MONOMER_468 or MetaCyc_GHSL_1385_MONOMER_469 or MetaCyc_GHSL_1385_MONOMER_470 or MetaCyc_GHSL_1385_MONOMER_471 or MetaCyc_GHSL_1385_MONOMER_472 or MetaCyc_GHSL_1385_MONOMER_473 or MetaCyc_GHSL_1385_MONOMER_474 or MetaCyc_GHSL_1385_MONOMER_475 or MetaCyc_GHSL_1385_MONOMER_476 or MetaCyc_GHSL_1385_MONOMER_477 or MetaCyc_GHSL_1385_MONOMER_478 or MetaCyc_GHSL_1385_MONOMER_479 or MetaCyc_GHSL_1385_MONOMER_480 or MetaCyc_GHSL_1385_MONOMER_481 or MetaCyc_GHSL_1385_MONOMER_482 or MetaCyc_GHSL_1385_MONOMER_483 or MetaCyc_GHSL_1385_MONOMER_484 or MetaCyc_GHSL_1385_MONOMER_485 or MetaCyc_GHSL_1385_MONOMER_486 or MetaCyc_GHSL_1385_MONOMER_487 or MetaCyc_GHSL_1385_MONOMER_488 or MetaCyc_GHSL_1385_MONOMER_489 or MetaCyc_GHSL_1385_MONOMER_490 or MetaCyc_GHSL_1385_MONOMER_491 or MetaCyc_GHSL_1385_MONOMER_492 or MetaCyc_GHSL_1385_MONOMER_493 or MetaCyc_GHSL_1385_MONOMER_494 or MetaCyc_GHSL_1385_MONOMER_495 or MetaCyc_GHSL_1385_MONOMER_496 or MetaCyc_GHSL_1385_MONOMER_497 or MetaCyc_GHSL_1385_MONOMER_498 or MetaCyc_GHSL_1385_MONOMER_499 or MetaCyc_GHSL_1385_MONOMER_500 or MetaCyc_GHSL_1385_MONOMER_501 or MetaCyc_GHSL_1385_MONOMER_502 or MetaCyc_GHSL_1385_MONOMER_503 or MetaCyc_GHSL_1385_MONOMER_504 or MetaCyc_GHSL_1385_MONOMER_505 or MetaCyc_GHSL_1385_MONOMER_506 or MetaCyc_GHSL_1385_MONOMER_507 or MetaCyc_GHSL_1385_MONOMER_508 or MetaCyc_GHSL_1385_MONOMER_509 or MetaCyc_GHSL_1385_MONOMER_510 or MetaCyc_GHSL_1385_MONOMER_511 or MetaCyc_GHSL_1385_MONOMER_512 or MetaCyc_GHSL_1385_MONOMER_513 or MetaCyc_GHSL_1385_MONOMER_514 or MetaCyc_GHSL_1385_MONOMER_515 or MetaCyc_GHSL_1385_MONOMER_516 or MetaCyc_GHSL_1385_MONOMER_517 or MetaCyc_GHSL_1385_MONOMER_518 or MetaCyc_GHSL_1385_MONOMER_519 or MetaCyc_GHSL_1385_MONOMER_520 or MetaCyc_GHSL_1385_MONOMER_521 or MetaCyc_GHSL_1385_MONOMER_522 or MetaCyc_GHSL_1385_MONOMER_523 or MetaCyc_GHSL_1385_MONOMER_524 or MetaCyc_GHSL_1385_MONOMER_525 or MetaCyc_GHSL_1385_MONOMER_526 or MetaCyc_GHSL_1385_MONOMER_527 or MetaCyc_GHSL_1385_MONOMER_528 or MetaCyc_GHSL_1385_MONOMER_529 or MetaCyc_GHSL_1385_MONOMER_530 or MetaCyc_GHSL_1385_MONOMER_531 or MetaCyc_GHSL_1385_MONOMER_532 or MetaCyc_GHSL_1385_MONOMER_533 or MetaCyc_GHSL_1385_MONOMER_534 or MetaCyc_GHSL_1385_MONOMER_535 or MetaCyc_GHSL_1385_MONOMER_536 or MetaCyc_GHSL_1385_MONOMER_537 or MetaCyc_GHSL_1385_MONOMER_538 or MetaCyc_GHSL_1385_MONOMER_539 or MetaCyc_GHSL_1385_MONOMER_540 or MetaCyc_GHSL_1385_MONOMER_541 or MetaCyc_GHSL_1385_MONOMER_542 or MetaCyc_GHSL_1385_MONOMER_543 or MetaCyc_GHSL_1385_MONOMER_544 or MetaCyc_GHSL_1385_MONOMER_545 or MetaCyc_GHSL_1385_MONOMER_546 or MetaCyc_GHSL_1385_MONOMER_547 or MetaCyc_GHSL_1385_MONOMER_548 or MetaCyc_GHSL_1385_MONOMER_549 or MetaCyc_GHSL_1385_MONOMER_550 or MetaCyc_GHSL_1385_MONOMER_551 or MetaCyc_GHSL_1385_MONOMER_552 or MetaCyc_GHSL_1385_MONOMER_553 or MetaCyc_GHSL_1385_MONOMER_554 or MetaCyc_GHSL_1385_MONOMER_555 or MetaCyc_GHSL_1385_MONOMER_556 or MetaCyc_GHSL_1385_MONOMER_557 or MetaCyc_GHSL_1385_MONOMER_558 or MetaCyc_GHSL_1385_MONOMER_559 or MetaCyc_GHSL_1385_MONOMER_560 or MetaCyc_GHSL_1385_MONOMER_561 or MetaCyc_GHSL_1385_MONOMER_562 or MetaCyc_GHSL_1385_MONOMER_563 or MetaCyc_GHSL_1385_MONOMER_564 or MetaCyc_GHSL_1385_MONOMER_565 or MetaCyc_GHSL_1385_MONOMER_566 or MetaCyc_GHSL_1385_MONOMER_567 or MetaCyc_GHSL_1385_MONOMER_568 or MetaCyc_GHSL_1385_MONOMER_569 or MetaCyc_GHSL_1385_MONOMER_570 or MetaCyc_GHSL_1385_MONOMER_571 or MetaCyc_GHSL_1385_MONOMER_572 or MetaCyc_GHSL_1385_MONOMER_573 or MetaCyc_GHSL_1385_MONOMER_574 or MetaCyc_GHSL_1385_MONOMER_575 or MetaCyc_GHSL_1385_MONOMER_576 or MetaCyc_GHSL_1385_MONOMER_577 or MetaCyc_GHSL_1385_MONOMER_578 or MetaCyc_GHSL_1385_MONOMER_579 or MetaCyc_GHSL_1385_MONOMER_580 or MetaCyc_GHSL_1385_MONOMER_581 or MetaCyc_GHSL_1385_MONOMER_582 or MetaCyc_GHSL_1385_MONOMER_583 or MetaCyc_GHSL_1385_MONOMER_584 or MetaCyc_GHSL_1385_MONOMER_585 or MetaCyc_GHSL_1385_MONOMER_586 or MetaCyc_GHSL_1385_MONOMER_587 or MetaCyc_GHSL_1385_MONOMER_588 or MetaCyc_GHSL_1385_MONOMER_589 or MetaCyc_GHSL_1385_MONOMER_590 or MetaCyc_GHSL_1385_MONOMER_591 or MetaCyc_GHSL_1385_MONOMER_592 or MetaCyc_GHSL_1385_MONOMER_593 or MetaCyc_GHSL_1385_MONOMER_594 or MetaCyc_GHSL_1385_MONOMER_595 or MetaCyc_GHSL_1385_MONOMER_596 or MetaCyc_GHSL_1385_MONOMER_597 or MetaCyc_GHSL_1385_MONOMER_598 or MetaCyc_GHSL_1385_MONOMER_599 or MetaCyc_GHSL_1385_MONOMER_600 or MetaCyc_GHSL_1385_MONOMER_601 or MetaCyc_GHSL_1385_MONOMER_602 or MetaCyc_GHSL_1385_MONOMER_603 or MetaCyc_GHSL_1385_MONOMER_604 or MetaCyc_GHSL_1385_MONOMER_605 or MetaCyc_GHSL_1385_MONOMER_606 or MetaCyc_GHSL_1385_MONOMER_607 or MetaCyc_GHSL_1385_MONOMER_608 or MetaCyc_GHSL_1385_MONOMER_609 or MetaCyc_GHSL_1385_MONOMER_610 or MetaCyc_GHSL_1385_MONOMER_611 or MetaCyc_GHSL_1385_MONOMER_612 or MetaCyc_GHSL_1385_MONOMER_613 or MetaCyc_GHSL_1385_MONOMER_614 or MetaCyc_GHSL_1385_MONOMER_615 or MetaCyc_GHSL_1385_MONOMER_616 or MetaCyc_GHSL_1385_MONOMER_617 or MetaCyc_GHSL_1385_MONOMER_618 or MetaCyc_GHSL_1385_MONOMER_619 or MetaCyc_GHSL_1385_MONOMER_620 or MetaCyc_GHSL_1385_MONOMER_621 or MetaCyc_GHSL_1385_MONOMER_622 or MetaCyc_GHSL_1385_MONOMER_623 or MetaCyc_GHSL_1385_MONOMER_624 or MetaCyc_GHSL_1385_MONOMER_625 or MetaCyc_GHSL_1385_MONOMER_626 or MetaCyc_GHSL_1385_MONOMER_627 or MetaCyc_GHSL_1385_MONOMER_628 or MetaCyc_GHSL_1385_MONOMER_629 or MetaCyc_GHSL_1385_MONOMER_630 or MetaCyc_GHSL_1385_MONOMER_631 or MetaCyc_GHSL_1385_MONOMER_632 or MetaCyc_GHSL_1385_MONOMER_633 or MetaCyc_GHSL_1385_MONOMER_634 or MetaCyc_GHSL_1385_MONOMER_635 or MetaCyc_GHSL_1385_MONOMER_636 or MetaCyc_GHSL_1385_MONOMER_637 or MetaCyc_GHSL_1385_MONOMER_638 or MetaCyc_GHSL_1385_MONOMER_639 or MetaCyc_GHSL_1385_MONOMER_640 or MetaCyc_GHSL_1385_MONOMER_641 or MetaCyc_GHSL_1385_MONOMER_642 or MetaCyc_GHSL_1385_MONOMER_643 or MetaCyc_GHSL_1385_MONOMER_644 or MetaCyc_GHSL_1385_MONOMER_645 or MetaCyc_GHSL_1385_MONOMER_646 or MetaCyc_GHSL_1385_MONOMER_647 or MetaCyc_GHSL_1385_MONOMER_648 or MetaCyc_GHSL_1385_MONOMER_649 or MetaCyc_GHSL_1385_MONOMER_650 or MetaCyc_GHSL_1385_MONOMER_651 or MetaCyc_GHSL_1385_MONOMER_652 or MetaCyc_GHSL_1385_MONOMER_653 or MetaCyc_GHSL_1385_MONOMER_654 or MetaCyc_GHSL_1385_MONOMER_655 or MetaCyc_GHSL_1385_MONOMER_656 or MetaCyc_GHSL_1385_MONOMER_657 or MetaCyc_GHSL_1385_MONOMER_658 or MetaCyc_GHSL_1385_MONOMER_659 or MetaCyc_GHSL_1385_MONOMER_660 or MetaCyc_GHSL_1385_MONOMER_661 or MetaCyc_GHSL_1385_MONOMER_662 or MetaCyc_GHSL_1385_MONOMER_663 or MetaCyc_GHSL_1385_MONOMER_664 or MetaCyc_GHSL_1385_MONOMER_665 or MetaCyc_GHSL_1385_MONOMER_666 or MetaCyc_GHSL_1385_MONOMER_667 or MetaCyc_GHSL_1385_MONOMER_668 or MetaCyc_GHSL_1385_MONOMER_669 or MetaCyc_GHSL_1385_MONOMER_670 or MetaCyc_GHSL_1385_MONOMER_671 or MetaCyc_GHSL_1385_MONOMER_672 or MetaCyc_GHSL_1385_MONOMER_673 or MetaCyc_GHSL_1385_MONOMER_674 or MetaCyc_GHSL_1385_MONOMER_675 or MetaCyc_GHSL_1385_MONOMER_676 or MetaCyc_GHSL_1385_MONOMER_677 or MetaCyc_GHSL_1385_MONOMER_678 or MetaCyc_GHSL_1385_MONOMER_679 or MetaCyc_GHSL_1385_MONOMER_680 or MetaCyc_GHSL_1385_MONOMER_681 or MetaCyc_GHSL_1385_MONOMER_682 or MetaCyc_GHSL_1385_MONOMER_683 or MetaCyc_GHSL_1385_MONOMER_684 or MetaCyc_GHSL_1385_MONOMER_685 or MetaCyc_GHSL_1385_MONOMER_686 or MetaCyc_GHSL_1385_MONOMER_687 or MetaCyc_GHSL_1385_MONOMER_688 or MetaCyc_GHSL_1385_MONOMER_689 or MetaCyc_GHSL_1385_MONOMER_690 or MetaCyc_GHSL_1385_MONOMER_691 or MetaCyc_GHSL_1385_MONOMER_692 or MetaCyc_GHSL_1385_MONOMER_693 or MetaCyc_GHSL_1385_MONOMER_694 or MetaCyc_GHSL_1385_MONOMER_695 or MetaCyc_GHSL_1385_MONOMER_696 or MetaCyc_GHSL_1385_MONOMER_697 or MetaCyc_GHSL_1385_MONOMER_698